Cryptococcus_gattii_wm276_gca_000185945.ASM18594v1-O--164.20841096253662 (zoey-rw/soil_microbe_GEMs): Nicotinate and nicotinamide metabolism
Organism: Cryptococcus gattii WM276
3 reactions.
The model file names no subsystems; reactions are grouped by the subsystem or pathway that their identifiers have in BiGG, VMH, KEGG or MetaCyc, so a group may be only a fragment of its pathway.

- phosphate + N-ribosylnicotinamide <-> H+ + nicotinamide + alpha-D-ribose 1-phosphate(2-) in the cytosol. N-Ribosylnicotinamide:orthophosphate ribosyltransferase (2.4.2.1), no gene assigned. KEGG R02294.
- H+ + nicotinate + alpha-D-ribose 1-phosphate(2-) <-> D-ribosylnicotinate + phosphate in the cytosol. Nicotinate D-ribonucleoside:orthophosphate ribosyltransferase (2.4.2.1), no gene assigned. KEGG R02295.
- H2O + D-ribosylnicotinate <-> H+ + nicotinate + D-ribose in the cytosol. nicotinate D-ribonucleoside ribohydrolase (3.2.2.3), no gene assigned. KEGG R10046.